Organism: Homo sapiens

## Pathways
Cardiolipin Biosynthesis CL(a-13:0/a-13:0/i-14:0/i-22:0) (SMP43803); Cardiolipin Biosynthesis CL(a-13:0/a-13:0/i-14:0/i-24:0) (SMP43804); Cardiolipin Biosynthesis CL(a-13:0/a-13:0/i-15:0/18:2(9Z,11Z)) (SMP43805); Cardiolipin Biosynthesis CL(a-13:0/a-13:0/i-15:0/a-13:0) (SMP43806); Cardiolipin Biosynthesis CL(a-13:0/a-13:0/i-15:0/a-15:0) (SMP43807); Cardiolipin Biosynthesis CL(a-13:0/a-13:0/i-15:0/a-17:0) (SMP43808); Cardiolipin Biosynthesis CL(a-13:0/a-13:0/i-15:0/a-21:0) (SMP43809); Cardiolipin Biosynthesis CL(a-13:0/a-13:0/i-15:0/a-25:0) (SMP43810); Cardiolipin Biosynthesis CL(a-13:0/a-13:0/i-15:0/i-12:0) (SMP43811); Cardiolipin Biosynthesis CL(a-13:0/a-13:0/i-15:0/i-13:0) (SMP43812); Cardiolipin Biosynthesis CL(a-13:0/a-13:0/i-15:0/i-14:0) (SMP43813); Cardiolipin Biosynthesis CL(a-13:0/a-13:0/i-15:0/i-15:0) (SMP43814); Cardiolipin Biosynthesis CL(a-13:0/a-13:0/i-15:0/i-16:0) (SMP43815); Cardiolipin Biosynthesis CL(a-13:0/a-13:0/i-15:0/i-17:0) (SMP43816); Cardiolipin Biosynthesis CL(a-13:0/a-13:0/i-15:0/i-18:0) (SMP43817); Cardiolipin Biosynthesis CL(a-13:0/a-13:0/i-15:0/i-19:0) (SMP43818); Cardiolipin Biosynthesis CL(a-13:0/a-13:0/i-15:0/i-20:0) (SMP43819); Cardiolipin Biosynthesis CL(a-13:0/a-13:0/i-15:0/i-21:0) (SMP43820); Cardiolipin Biosynthesis CL(a-13:0/a-13:0/i-15:0/i-22:0) (SMP43821); Cardiolipin Biosynthesis CL(a-13:0/a-13:0/i-15:0/i-24:0) (SMP43822); Cardiolipin Biosynthesis CL(a-13:0/a-13:0/i-16:0/18:2(9Z,11Z)) (SMP43823); Cardiolipin Biosynthesis CL(a-13:0/a-13:0/i-16:0/a-13:0) (SMP43824); Cardiolipin Biosynthesis CL(a-13:0/a-13:0/i-16:0/a-15:0) (SMP43825); Cardiolipin Biosynthesis CL(a-13:0/a-13:0/i-16:0/a-17:0) (SMP43826); Cardiolipin Biosynthesis CL(a-13:0/a-13:0/i-16:0/a-21:0) (SMP43827); Cardiolipin Biosynthesis CL(a-13:0/a-13:0/i-16:0/a-25:0) (SMP43828); Cardiolipin Biosynthesis CL(a-13:0/a-13:0/i-16:0/i-12:0) (SMP43829); Cardiolipin Biosynthesis CL(a-13:0/a-13:0/i-16:0/i-13:0) (SMP43830); Cardiolipin Biosynthesis CL(a-13:0/a-13:0/i-16:0/i-14:0) (SMP43831); Cardiolipin Biosynthesis CL(a-13:0/a-13:0/i-16:0/i-15:0) (SMP43832); Cardiolipin Biosynthesis CL(a-13:0/a-13:0/i-16:0/i-16:0) (SMP43833); Cardiolipin Biosynthesis CL(a-13:0/a-13:0/i-16:0/i-17:0) (SMP43834); Cardiolipin Biosynthesis CL(a-13:0/a-13:0/i-16:0/i-18:0) (SMP43835); Cardiolipin Biosynthesis CL(a-13:0/a-13:0/i-16:0/i-19:0) (SMP43836); Cardiolipin Biosynthesis CL(a-13:0/a-13:0/i-16:0/i-20:0) (SMP43837); Cardiolipin Biosynthesis CL(a-13:0/a-13:0/i-16:0/i-21:0) (SMP43838); Cardiolipin Biosynthesis CL(a-13:0/a-13:0/i-16:0/i-22:0) (SMP43839); Cardiolipin Biosynthesis CL(a-13:0/a-13:0/i-16:0/i-24:0) (SMP43840); Cardiolipin Biosynthesis CL(a-13:0/a-13:0/i-17:0/18:2(9Z,11Z)) (SMP43841); Cardiolipin Biosynthesis CL(a-13:0/a-13:0/i-17:0/a-13:0) (SMP43842); Cardiolipin Biosynthesis CL(a-13:0/a-13:0/i-17:0/a-15:0) (SMP43843); Cardiolipin Biosynthesis CL(a-13:0/a-13:0/i-17:0/a-17:0) (SMP43844); Cardiolipin Biosynthesis CL(a-13:0/a-13:0/i-17:0/a-21:0) (SMP43845); Cardiolipin Biosynthesis CL(a-13:0/a-13:0/i-17:0/a-25:0) (SMP43846); Cardiolipin Biosynthesis CL(a-13:0/a-13:0/i-17:0/i-12:0) (SMP43847); Cardiolipin Biosynthesis CL(a-13:0/a-13:0/i-17:0/i-13:0) (SMP43848); Cardiolipin Biosynthesis CL(a-13:0/a-13:0/i-17:0/i-14:0) (SMP43849); Cardiolipin Biosynthesis CL(a-13:0/a-13:0/i-17:0/i-15:0) (SMP43850); Cardiolipin Biosynthesis CL(a-13:0/a-13:0/i-17:0/i-16:0) (SMP43851); Cardiolipin Biosynthesis CL(a-13:0/a-13:0/i-17:0/i-17:0) (SMP43852); Cardiolipin Biosynthesis CL(a-13:0/a-13:0/i-17:0/i-18:0) (SMP43853); Cardiolipin Biosynthesis CL(a-13:0/a-13:0/i-17:0/i-19:0) (SMP43854); Cardiolipin Biosynthesis CL(a-13:0/a-13:0/i-17:0/i-20:0) (SMP43855); Cardiolipin Biosynthesis CL(a-13:0/a-13:0/i-17:0/i-21:0) (SMP43856); Cardiolipin Biosynthesis CL(a-13:0/a-13:0/i-17:0/i-22:0) (SMP43857); Cardiolipin Biosynthesis CL(a-13:0/a-13:0/i-17:0/i-24:0) (SMP43858); Cardiolipin Biosynthesis CL(a-13:0/a-13:0/i-18:0/18:2(9Z,11Z)) (SMP43859); Cardiolipin Biosynthesis CL(a-13:0/a-13:0/i-18:0/a-13:0) (SMP43860); Cardiolipin Biosynthesis CL(a-13:0/a-13:0/i-18:0/a-15:0) (SMP43861); Cardiolipin Biosynthesis CL(a-13:0/a-13:0/i-18:0/a-17:0) (SMP43862); Cardiolipin Biosynthesis CL(a-13:0/a-13:0/i-18:0/a-21:0) (SMP43863); Cardiolipin Biosynthesis CL(a-13:0/a-13:0/i-18:0/a-25:0) (SMP43864); Cardiolipin Biosynthesis CL(a-13:0/a-13:0/i-18:0/i-12:0) (SMP43865); Cardiolipin Biosynthesis CL(a-13:0/a-13:0/i-18:0/i-13:0) (SMP43866); Cardiolipin Biosynthesis CL(a-13:0/a-13:0/i-18:0/i-14:0) (SMP43867); Cardiolipin Biosynthesis CL(a-13:0/a-13:0/i-18:0/i-15:0) (SMP43868); Cardiolipin Biosynthesis CL(a-13:0/a-13:0/i-18:0/i-16:0) (SMP43869); Cardiolipin Biosynthesis CL(a-13:0/a-13:0/i-18:0/i-17:0) (SMP43870); Cardiolipin Biosynthesis CL(a-13:0/a-13:0/i-18:0/i-18:0) (SMP43871); Cardiolipin Biosynthesis CL(a-13:0/a-13:0/i-18:0/i-19:0) (SMP43872); Cardiolipin Biosynthesis CL(a-13:0/a-13:0/i-18:0/i-20:0) (SMP43873); Cardiolipin Biosynthesis CL(a-13:0/a-13:0/i-18:0/i-21:0) (SMP43874); Cardiolipin Biosynthesis CL(a-13:0/a-13:0/i-18:0/i-22:0) (SMP43875); Cardiolipin Biosynthesis CL(a-13:0/a-13:0/i-18:0/i-24:0) (SMP43876); Cardiolipin Biosynthesis CL(a-13:0/a-13:0/i-19:0/18:2(9Z,11Z)) (SMP43877); Cardiolipin Biosynthesis CL(a-13:0/a-13:0/i-19:0/a-13:0) (SMP43878); Cardiolipin Biosynthesis CL(a-13:0/a-13:0/i-19:0/a-15:0) (SMP43879); Cardiolipin Biosynthesis CL(a-13:0/a-13:0/i-19:0/a-17:0) (SMP43880); Cardiolipin Biosynthesis CL(a-13:0/a-13:0/i-19:0/a-21:0) (SMP43881); Cardiolipin Biosynthesis CL(a-13:0/a-13:0/i-19:0/a-25:0) (SMP43882); Cardiolipin Biosynthesis CL(a-13:0/a-13:0/i-19:0/i-12:0) (SMP43883); Cardiolipin Biosynthesis CL(a-13:0/a-13:0/i-19:0/i-13:0) (SMP43884); Cardiolipin Biosynthesis CL(a-13:0/a-13:0/i-19:0/i-14:0) (SMP43885); Cardiolipin Biosynthesis CL(a-13:0/a-13:0/i-19:0/i-15:0) (SMP43886); Cardiolipin Biosynthesis CL(a-13:0/a-13:0/i-19:0/i-16:0) (SMP43887); Cardiolipin Biosynthesis CL(a-13:0/a-13:0/i-19:0/i-17:0) (SMP43888); Cardiolipin Biosynthesis CL(a-13:0/a-13:0/i-19:0/i-18:0) (SMP43889); Cardiolipin Biosynthesis CL(a-13:0/a-13:0/i-19:0/i-19:0) (SMP43890); Cardiolipin Biosynthesis CL(a-13:0/a-13:0/i-19:0/i-20:0) (SMP43891); Cardiolipin Biosynthesis CL(a-13:0/a-13:0/i-19:0/i-21:0) (SMP43892); Cardiolipin Biosynthesis CL(a-13:0/a-13:0/i-19:0/i-22:0) (SMP43893); Cardiolipin Biosynthesis CL(a-13:0/a-13:0/i-19:0/i-24:0) (SMP43894); Cardiolipin Biosynthesis CL(a-13:0/a-13:0/i-20:0/18:2(9Z,11Z)) (SMP43895); Cardiolipin Biosynthesis CL(a-13:0/a-13:0/i-20:0/a-13:0) (SMP43896); Cardiolipin Biosynthesis CL(a-13:0/a-13:0/i-20:0/a-15:0) (SMP43897); Cardiolipin Biosynthesis CL(a-13:0/a-13:0/i-20:0/a-17:0) (SMP43898); Cardiolipin Biosynthesis CL(a-13:0/a-13:0/i-20:0/a-21:0) (SMP43899); Cardiolipin Biosynthesis CL(a-13:0/a-13:0/i-20:0/a-25:0) (SMP43900); Cardiolipin Biosynthesis CL(a-13:0/a-13:0/i-20:0/i-12:0) (SMP43901); Cardiolipin Biosynthesis CL(a-13:0/a-13:0/i-20:0/i-13:0) (SMP43902); Cardiolipin Biosynthesis CL(a-13:0/a-13:0/i-20:0/i-14:0) (SMP43903); Cardiolipin Biosynthesis CL(a-13:0/a-13:0/i-20:0/i-15:0) (SMP43904); Cardiolipin Biosynthesis CL(a-13:0/a-13:0/i-20:0/i-16:0) (SMP43905); Cardiolipin Biosynthesis CL(a-13:0/a-13:0/i-20:0/i-17:0) (SMP43906); Cardiolipin Biosynthesis CL(a-13:0/a-13:0/i-20:0/i-18:0) (SMP43907); Cardiolipin Biosynthesis CL(a-13:0/a-13:0/i-20:0/i-19:0) (SMP43908); Cardiolipin Biosynthesis CL(a-13:0/a-13:0/i-20:0/i-20:0) (SMP43909); Cardiolipin Biosynthesis CL(a-13:0/a-13:0/i-20:0/i-21:0) (SMP43910); Cardiolipin Biosynthesis CL(a-13:0/a-13:0/i-20:0/i-22:0) (SMP43911); Cardiolipin Biosynthesis CL(a-13:0/a-13:0/i-20:0/i-24:0) (SMP43912); Cardiolipin Biosynthesis CL(a-13:0/a-13:0/i-21:0/18:2(9Z,11Z)) (SMP43913); Cardiolipin Biosynthesis CL(a-13:0/a-13:0/i-21:0/a-13:0) (SMP43914); Cardiolipin Biosynthesis CL(a-13:0/a-13:0/i-21:0/a-15:0) (SMP43915); Cardiolipin Biosynthesis CL(a-13:0/a-13:0/i-21:0/a-17:0) (SMP43916); Cardiolipin Biosynthesis CL(a-13:0/a-13:0/i-21:0/a-21:0) (SMP43917); Cardiolipin Biosynthesis CL(a-13:0/a-13:0/i-21:0/a-25:0) (SMP43918); Cardiolipin Biosynthesis CL(a-13:0/a-13:0/i-21:0/i-12:0) (SMP43919); Cardiolipin Biosynthesis CL(a-13:0/a-13:0/i-21:0/i-13:0) (SMP43920); Cardiolipin Biosynthesis CL(a-13:0/a-13:0/i-21:0/i-14:0) (SMP43921); Cardiolipin Biosynthesis CL(a-13:0/a-13:0/i-21:0/i-15:0) (SMP43922); Cardiolipin Biosynthesis CL(a-13:0/a-13:0/i-21:0/i-16:0) (SMP43923); Cardiolipin Biosynthesis CL(a-13:0/a-13:0/i-21:0/i-17:0) (SMP43924); Cardiolipin Biosynthesis CL(a-13:0/a-13:0/i-21:0/i-18:0) (SMP43925); Cardiolipin Biosynthesis CL(a-13:0/a-13:0/i-21:0/i-19:0) (SMP43926); Cardiolipin Biosynthesis CL(a-13:0/a-13:0/i-21:0/i-20:0) (SMP43927); Cardiolipin Biosynthesis CL(a-13:0/a-13:0/i-21:0/i-21:0) (SMP43928); Cardiolipin Biosynthesis CL(a-13:0/a-13:0/i-21:0/i-22:0) (SMP43929); Cardiolipin Biosynthesis CL(a-13:0/a-13:0/i-21:0/i-24:0) (SMP43930); Cardiolipin Biosynthesis CL(a-13:0/a-13:0/i-22:0/18:2(9Z,11Z)) (SMP43931); Cardiolipin Biosynthesis CL(a-13:0/a-13:0/i-22:0/a-13:0) (SMP43932); Cardiolipin Biosynthesis CL(a-13:0/a-13:0/i-22:0/a-15:0) (SMP43933); Cardiolipin Biosynthesis CL(a-13:0/a-13:0/i-22:0/a-17:0) (SMP43934); Cardiolipin Biosynthesis CL(a-13:0/a-13:0/i-22:0/a-21:0) (SMP43935); Cardiolipin Biosynthesis CL(a-13:0/a-13:0/i-22:0/a-25:0) (SMP43936); Cardiolipin Biosynthesis CL(a-13:0/a-13:0/i-22:0/i-12:0) (SMP43937); Cardiolipin Biosynthesis CL(a-13:0/a-13:0/i-22:0/i-13:0) (SMP43938); Cardiolipin Biosynthesis CL(a-13:0/a-13:0/i-22:0/i-14:0) (SMP43939); Cardiolipin Biosynthesis CL(a-13:0/a-13:0/i-22:0/i-15:0) (SMP43940); Cardiolipin Biosynthesis CL(a-13:0/a-13:0/i-22:0/i-16:0) (SMP43941); Cardiolipin Biosynthesis CL(a-13:0/a-13:0/i-22:0/i-17:0) (SMP43942); Cardiolipin Biosynthesis CL(a-13:0/a-13:0/i-22:0/i-18:0) (SMP43943); Cardiolipin Biosynthesis CL(a-13:0/a-13:0/i-22:0/i-19:0) (SMP43944); Cardiolipin Biosynthesis CL(a-13:0/a-13:0/i-22:0/i-20:0) (SMP43945); Cardiolipin Biosynthesis CL(a-13:0/a-13:0/i-22:0/i-21:0) (SMP43946); Cardiolipin Biosynthesis CL(a-13:0/a-13:0/i-22:0/i-22:0) (SMP43947); Cardiolipin Biosynthesis CL(a-13:0/a-13:0/i-22:0/i-24:0) (SMP43948); Cardiolipin Biosynthesis CL(a-13:0/a-13:0/i-24:0/18:2(9Z,11Z)) (SMP43949); Cardiolipin Biosynthesis CL(a-13:0/a-13:0/i-24:0/a-13:0) (SMP43950); Cardiolipin Biosynthesis CL(a-13:0/a-13:0/i-24:0/a-15:0) (SMP43951); Cardiolipin Biosynthesis CL(a-13:0/a-13:0/i-24:0/a-17:0) (SMP43952); Cardiolipin Biosynthesis CL(a-13:0/a-13:0/i-24:0/a-21:0) (SMP43953); Cardiolipin Biosynthesis CL(a-13:0/a-13:0/i-24:0/a-25:0) (SMP43954); Cardiolipin Biosynthesis CL(a-13:0/a-13:0/i-24:0/i-12:0) (SMP43955); Cardiolipin Biosynthesis CL(a-13:0/a-13:0/i-24:0/i-13:0) (SMP43956); Cardiolipin Biosynthesis CL(a-13:0/a-13:0/i-24:0/i-14:0) (SMP43957); Cardiolipin Biosynthesis CL(a-13:0/a-13:0/i-24:0/i-15:0) (SMP43958); Cardiolipin Biosynthesis CL(a-13:0/a-13:0/i-24:0/i-16:0) (SMP43959); Cardiolipin Biosynthesis CL(a-13:0/a-13:0/i-24:0/i-17:0) (SMP43960); Cardiolipin Biosynthesis CL(a-13:0/a-13:0/i-24:0/i-18:0) (SMP43961); Cardiolipin Biosynthesis CL(a-13:0/a-13:0/i-24:0/i-19:0) (SMP43962); Cardiolipin Biosynthesis CL(a-13:0/a-13:0/i-24:0/i-20:0) (SMP43963); Cardiolipin Biosynthesis CL(a-13:0/a-13:0/i-24:0/i-21:0) (SMP43964); Cardiolipin Biosynthesis CL(a-13:0/a-13:0/i-24:0/i-22:0) (SMP43965); Cardiolipin Biosynthesis CL(a-13:0/a-13:0/i-24:0/i-24:0) (SMP43966); Cardiolipin Biosynthesis CL(a-13:0/a-15:0/18:2(9Z,11Z)/18:2(9Z,11Z)) (SMP43967); Cardiolipin Biosynthesis CL(a-13:0/a-15:0/18:2(9Z,11Z)/a-13:0) (SMP43968); Cardiolipin Biosynthesis CL(a-13:0/a-15:0/18:2(9Z,11Z)/a-15:0) (SMP43969); Cardiolipin Biosynthesis CL(a-13:0/a-15:0/18:2(9Z,11Z)/a-17:0) (SMP43970); Cardiolipin Biosynthesis CL(a-13:0/a-15:0/18:2(9Z,11Z)/a-21:0) (SMP43971); Cardiolipin Biosynthesis CL(a-13:0/a-15:0/18:2(9Z,11Z)/a-25:0) (SMP43972); Cardiolipin Biosynthesis CL(a-13:0/a-15:0/18:2(9Z,11Z)/i-12:0) (SMP43973); Cardiolipin Biosynthesis CL(a-13:0/a-15:0/18:2(9Z,11Z)/i-13:0) (SMP43974); Cardiolipin Biosynthesis CL(a-13:0/a-15:0/18:2(9Z,11Z)/i-14:0) (SMP43975); Cardiolipin Biosynthesis CL(a-13:0/a-15:0/18:2(9Z,11Z)/i-15:0) (SMP43976); Cardiolipin Biosynthesis CL(a-13:0/a-15:0/18:2(9Z,11Z)/i-16:0) (SMP43977); Cardiolipin Biosynthesis CL(a-13:0/a-15:0/18:2(9Z,11Z)/i-17:0) (SMP43978); Cardiolipin Biosynthesis CL(a-13:0/a-15:0/18:2(9Z,11Z)/i-18:0) (SMP43979); Cardiolipin Biosynthesis CL(a-13:0/a-15:0/18:2(9Z,11Z)/i-19:0) (SMP43980); Cardiolipin Biosynthesis CL(a-13:0/a-15:0/18:2(9Z,11Z)/i-20:0) (SMP43981); Cardiolipin Biosynthesis CL(a-13:0/a-15:0/18:2(9Z,11Z)/i-21:0) (SMP43982); Cardiolipin Biosynthesis CL(a-13:0/a-15:0/18:2(9Z,11Z)/i-22:0) (SMP43983); Cardiolipin Biosynthesis CL(a-13:0/a-15:0/18:2(9Z,11Z)/i-24:0) (SMP43984); Cardiolipin Biosynthesis CL(a-13:0/a-15:0/a-13:0/18:2(9Z,11Z)) (SMP43985); Cardiolipin Biosynthesis CL(a-13:0/a-15:0/a-13:0/a-13:0) (SMP43986); Cardiolipin Biosynthesis CL(a-13:0/a-15:0/a-13:0/a-15:0) (SMP43987); Cardiolipin Biosynthesis CL(a-13:0/a-15:0/a-13:0/a-17:0) (SMP43988); Cardiolipin Biosynthesis CL(a-13:0/a-15:0/a-13:0/a-21:0) (SMP43989); Cardiolipin Biosynthesis CL(a-13:0/a-15:0/a-13:0/a-25:0) (SMP43990); Cardiolipin Biosynthesis CL(a-13:0/a-15:0/a-13:0/i-12:0) (SMP43991); Cardiolipin Biosynthesis CL(a-13:0/a-15:0/a-13:0/i-13:0) (SMP43992); Cardiolipin Biosynthesis CL(a-13:0/a-15:0/a-13:0/i-14:0) (SMP43993); Cardiolipin Biosynthesis CL(a-13:0/a-15:0/a-13:0/i-15:0) (SMP43994); Cardiolipin Biosynthesis CL(a-13:0/a-15:0/a-13:0/i-16:0) (SMP43995); Cardiolipin Biosynthesis CL(a-13:0/a-15:0/a-13:0/i-17:0) (SMP43996); Cardiolipin Biosynthesis CL(a-13:0/a-15:0/a-13:0/i-18:0) (SMP43997); Cardiolipin Biosynthesis CL(a-13:0/a-15:0/a-13:0/i-19:0) (SMP43998); Cardiolipin Biosynthesis CL(a-13:0/a-15:0/a-13:0/i-20:0) (SMP43999); Cardiolipin Biosynthesis CL(a-13:0/a-15:0/a-13:0/i-21:0) (SMP44000); Cardiolipin Biosynthesis CL(a-13:0/a-15:0/a-13:0/i-22:0) (SMP44001); Cardiolipin Biosynthesis CL(a-13:0/a-15:0/a-13:0/i-24:0) (SMP44002); Cardiolipin Biosynthesis CL(a-13:0/a-15:0/a-15:0/18:2(9Z,11Z)) (SMP44003); Cardiolipin Biosynthesis CL(a-13:0/a-15:0/a-15:0/a-13:0) (SMP44004); Cardiolipin Biosynthesis CL(a-13:0/a-15:0/a-15:0/a-15:0) (SMP44005); Cardiolipin Biosynthesis CL(a-13:0/a-15:0/a-15:0/a-17:0) (SMP44006); Cardiolipin Biosynthesis CL(a-13:0/a-15:0/a-15:0/a-21:0) (SMP44007); Cardiolipin Biosynthesis CL(a-13:0/a-15:0/a-15:0/a-25:0) (SMP44008); Cardiolipin Biosynthesis CL(a-13:0/a-15:0/a-15:0/i-12:0) (SMP44009); Cardiolipin Biosynthesis CL(a-13:0/a-15:0/a-15:0/i-13:0) (SMP44010); Cardiolipin Biosynthesis CL(a-13:0/a-15:0/a-15:0/i-14:0) (SMP44011); Cardiolipin Biosynthesis CL(a-13:0/a-15:0/a-15:0/i-15:0) (SMP44012); Cardiolipin Biosynthesis CL(a-13:0/a-15:0/a-15:0/i-16:0) (SMP44013); Cardiolipin Biosynthesis CL(a-13:0/a-15:0/a-15:0/i-17:0) (SMP44014); Cardiolipin Biosynthesis CL(a-13:0/a-15:0/a-15:0/i-18:0) (SMP44015); Cardiolipin Biosynthesis CL(a-13:0/a-15:0/a-15:0/i-19:0) (SMP44016); Cardiolipin Biosynthesis CL(a-13:0/a-15:0/a-15:0/i-20:0) (SMP44017); Cardiolipin Biosynthesis CL(a-13:0/a-15:0/a-15:0/i-21:0) (SMP44018); Cardiolipin Biosynthesis CL(a-13:0/a-15:0/a-15:0/i-22:0) (SMP44019); Cardiolipin Biosynthesis CL(a-13:0/a-15:0/a-15:0/i-24:0) (SMP44020); Cardiolipin Biosynthesis CL(a-13:0/a-15:0/a-17:0/18:2(9Z,11Z)) (SMP44021); Cardiolipin Biosynthesis CL(a-13:0/a-15:0/a-17:0/a-13:0) (SMP44022); Cardiolipin Biosynthesis CL(a-13:0/a-15:0/a-17:0/a-15:0) (SMP44023); Cardiolipin Biosynthesis CL(a-13:0/a-15:0/a-17:0/a-17:0) (SMP44024); Cardiolipin Biosynthesis CL(a-13:0/a-15:0/a-17:0/a-21:0) (SMP44025); Cardiolipin Biosynthesis CL(a-13:0/a-15:0/a-17:0/a-25:0) (SMP44026); Cardiolipin Biosynthesis CL(a-13:0/a-15:0/a-17:0/i-12:0) (SMP44027); Cardiolipin Biosynthesis CL(a-13:0/a-15:0/a-17:0/i-13:0) (SMP44028); Cardiolipin Biosynthesis CL(a-13:0/a-15:0/a-17:0/i-14:0) (SMP44029); Cardiolipin Biosynthesis CL(a-13:0/a-15:0/a-17:0/i-15:0) (SMP44030); Cardiolipin Biosynthesis CL(a-13:0/a-15:0/a-17:0/i-16:0) (SMP44031); Cardiolipin Biosynthesis CL(a-13:0/a-15:0/a-17:0/i-17:0) (SMP44032); Cardiolipin Biosynthesis CL(a-13:0/a-15:0/a-17:0/i-18:0) (SMP44033); Cardiolipin Biosynthesis CL(a-13:0/a-15:0/a-17:0/i-19:0) (SMP44034); Cardiolipin Biosynthesis CL(a-13:0/a-15:0/a-17:0/i-20:0) (SMP44035); Cardiolipin Biosynthesis CL(a-13:0/a-15:0/a-17:0/i-21:0) (SMP44036); Cardiolipin Biosynthesis CL(a-13:0/a-15:0/a-17:0/i-22:0) (SMP44037); Cardiolipin Biosynthesis CL(a-13:0/a-15:0/a-17:0/i-24:0) (SMP44038); Cardiolipin Biosynthesis CL(a-13:0/a-15:0/a-21:0/18:2(9Z,11Z)) (SMP44039); Cardiolipin Biosynthesis CL(a-13:0/a-15:0/a-21:0/a-13:0) (SMP44040); Cardiolipin Biosynthesis CL(a-13:0/a-15:0/a-21:0/a-15:0) (SMP44041); Cardiolipin Biosynthesis CL(a-13:0/a-15:0/a-21:0/a-17:0) (SMP44042); Cardiolipin Biosynthesis CL(a-13:0/a-15:0/a-21:0/a-21:0) (SMP44043); Cardiolipin Biosynthesis CL(a-13:0/a-15:0/a-21:0/a-25:0) (SMP44044); Cardiolipin Biosynthesis CL(a-13:0/a-15:0/a-21:0/i-12:0) (SMP44045); Cardiolipin Biosynthesis CL(a-13:0/a-15:0/a-21:0/i-13:0) (SMP44046); Cardiolipin Biosynthesis CL(a-13:0/a-15:0/a-21:0/i-14:0) (SMP44047); Cardiolipin Biosynthesis CL(a-13:0/a-15:0/a-21:0/i-15:0) (SMP44048); Cardiolipin Biosynthesis CL(a-13:0/a-15:0/a-21:0/i-16:0) (SMP44049); Cardiolipin Biosynthesis CL(a-13:0/a-15:0/a-21:0/i-17:0) (SMP44050); Cardiolipin Biosynthesis CL(a-13:0/a-15:0/a-21:0/i-18:0) (SMP44051); Cardiolipin Biosynthesis CL(a-13:0/a-15:0/a-21:0/i-19:0) (SMP44052); Cardiolipin Biosynthesis CL(a-13:0/a-15:0/a-21:0/i-20:0) (SMP44053); Cardiolipin Biosynthesis CL(a-13:0/a-15:0/a-21:0/i-21:0) (SMP44054); Cardiolipin Biosynthesis CL(a-13:0/a-15:0/a-21:0/i-22:0) (SMP44055); Cardiolipin Biosynthesis CL(a-13:0/a-15:0/a-21:0/i-24:0) (SMP44056); Cardiolipin Biosynthesis CL(a-13:0/a-15:0/a-25:0/18:2(9Z,11Z)) (SMP44057); Cardiolipin Biosynthesis CL(a-13:0/a-15:0/a-25:0/a-13:0) (SMP44058); Cardiolipin Biosynthesis CL(a-13:0/a-15:0/a-25:0/a-15:0) (SMP44059); Cardiolipin Biosynthesis CL(a-13:0/a-15:0/a-25:0/a-17:0) (SMP44060); Cardiolipin Biosynthesis CL(a-13:0/a-15:0/a-25:0/a-21:0) (SMP44061); Cardiolipin Biosynthesis CL(a-13:0/a-15:0/a-25:0/a-25:0) (SMP44062); Cardiolipin Biosynthesis CL(a-13:0/a-15:0/a-25:0/i-12:0) (SMP44063); Cardiolipin Biosynthesis CL(a-13:0/a-15:0/a-25:0/i-13:0) (SMP44064); Cardiolipin Biosynthesis CL(a-13:0/a-15:0/a-25:0/i-14:0) (SMP44065); Cardiolipin Biosynthesis CL(a-13:0/a-15:0/a-25:0/i-15:0) (SMP44066); Cardiolipin Biosynthesis CL(a-13:0/a-15:0/a-25:0/i-16:0) (SMP44067); Cardiolipin Biosynthesis CL(a-13:0/a-15:0/a-25:0/i-17:0) (SMP44068); Cardiolipin Biosynthesis CL(a-13:0/a-15:0/a-25:0/i-18:0) (SMP44069); Cardiolipin Biosynthesis CL(a-13:0/a-15:0/a-25:0/i-19:0) (SMP44070); Cardiolipin Biosynthesis CL(a-13:0/a-15:0/a-25:0/i-20:0) (SMP44071); Cardiolipin Biosynthesis CL(a-13:0/a-15:0/a-25:0/i-21:0) (SMP44072); Cardiolipin Biosynthesis CL(a-13:0/a-15:0/a-25:0/i-22:0) (SMP44073); Cardiolipin Biosynthesis CL(a-13:0/a-15:0/a-25:0/i-24:0) (SMP44074); Cardiolipin Biosynthesis CL(a-13:0/a-15:0/i-12:0/18:2(9Z,11Z)) (SMP44075); Cardiolipin Biosynthesis CL(a-13:0/a-15:0/i-12:0/a-13:0) (SMP44076); Cardiolipin Biosynthesis CL(a-13:0/a-15:0/i-12:0/a-15:0) (SMP44077); Cardiolipin Biosynthesis CL(a-13:0/a-15:0/i-12:0/a-17:0) (SMP44078); Cardiolipin Biosynthesis CL(a-13:0/a-15:0/i-12:0/a-21:0) (SMP44079); Cardiolipin Biosynthesis CL(a-13:0/a-15:0/i-12:0/a-25:0) (SMP44080); Cardiolipin Biosynthesis CL(a-13:0/a-15:0/i-12:0/i-12:0) (SMP44081); Cardiolipin Biosynthesis CL(a-13:0/a-15:0/i-12:0/i-13:0) (SMP44082); Cardiolipin Biosynthesis CL(a-13:0/a-15:0/i-12:0/i-14:0) (SMP44083); Cardiolipin Biosynthesis CL(a-13:0/a-15:0/i-12:0/i-15:0) (SMP44084); Cardiolipin Biosynthesis CL(a-13:0/a-15:0/i-12:0/i-16:0) (SMP44085); Cardiolipin Biosynthesis CL(a-13:0/a-15:0/i-12:0/i-17:0) (SMP44086); Cardiolipin Biosynthesis CL(a-13:0/a-15:0/i-12:0/i-18:0) (SMP44087); Cardiolipin Biosynthesis CL(a-13:0/a-15:0/i-12:0/i-19:0) (SMP44088); Cardiolipin Biosynthesis CL(a-13:0/a-15:0/i-12:0/i-20:0) (SMP44089); Cardiolipin Biosynthesis CL(a-13:0/a-15:0/i-12:0/i-21:0) (SMP44090); Cardiolipin Biosynthesis CL(a-13:0/a-15:0/i-12:0/i-22:0) (SMP44091); Cardiolipin Biosynthesis CL(a-13:0/a-15:0/i-12:0/i-24:0) (SMP44092); Cardiolipin Biosynthesis CL(a-13:0/a-15:0/i-13:0/18:2(9Z,11Z)) (SMP44093); Cardiolipin Biosynthesis CL(a-13:0/a-15:0/i-13:0/a-13:0) (SMP44094); Cardiolipin Biosynthesis CL(a-13:0/a-15:0/i-13:0/a-15:0) (SMP44095); Cardiolipin Biosynthesis CL(a-13:0/a-15:0/i-13:0/a-17:0) (SMP44096); Cardiolipin Biosynthesis CL(a-13:0/a-15:0/i-13:0/a-21:0) (SMP44097); Cardiolipin Biosynthesis CL(a-13:0/a-15:0/i-13:0/a-25:0) (SMP44098); Cardiolipin Biosynthesis CL(a-13:0/a-15:0/i-13:0/i-12:0) (SMP44099); Cardiolipin Biosynthesis CL(a-13:0/a-15:0/i-13:0/i-13:0) (SMP44100); Cardiolipin Biosynthesis CL(a-13:0/a-15:0/i-13:0/i-14:0) (SMP44101); Cardiolipin Biosynthesis CL(a-13:0/a-15:0/i-13:0/i-15:0) (SMP44102); Cardiolipin Biosynthesis CL(a-13:0/a-15:0/i-13:0/i-16:0) (SMP44103); Cardiolipin Biosynthesis CL(a-13:0/a-15:0/i-13:0/i-17:0) (SMP44104); Cardiolipin Biosynthesis CL(a-13:0/a-15:0/i-13:0/i-18:0) (SMP44105); Cardiolipin Biosynthesis CL(a-13:0/a-15:0/i-13:0/i-19:0) (SMP44106); Cardiolipin Biosynthesis CL(a-13:0/a-15:0/i-13:0/i-20:0) (SMP44107); Cardiolipin Biosynthesis CL(a-13:0/a-15:0/i-13:0/i-21:0) (SMP44108); Cardiolipin Biosynthesis CL(a-13:0/a-15:0/i-13:0/i-22:0) (SMP44109); Cardiolipin Biosynthesis CL(a-13:0/a-15:0/i-14:0/18:2(9Z,11Z)) (SMP44110); Cardiolipin Biosynthesis CL(a-13:0/a-15:0/i-14:0/a-13:0) (SMP44111); Cardiolipin Biosynthesis CL(a-13:0/a-15:0/i-14:0/a-15:0) (SMP44112); Cardiolipin Biosynthesis CL(a-13:0/a-15:0/i-14:0/a-17:0) (SMP44113); Cardiolipin Biosynthesis CL(a-13:0/a-15:0/i-14:0/a-21:0) (SMP44114); Cardiolipin Biosynthesis CL(a-13:0/a-15:0/i-14:0/a-25:0) (SMP44115); Cardiolipin Biosynthesis CL(a-13:0/a-15:0/i-14:0/i-12:0) (SMP44116); Cardiolipin Biosynthesis CL(a-13:0/a-15:0/i-14:0/i-13:0) (SMP44117); Cardiolipin Biosynthesis CL(a-13:0/a-15:0/i-14:0/i-14:0) (SMP44118); Cardiolipin Biosynthesis CL(a-13:0/a-15:0/i-14:0/i-15:0) (SMP44119); Cardiolipin Biosynthesis CL(a-13:0/a-15:0/i-14:0/i-16:0) (SMP44120); Cardiolipin Biosynthesis CL(a-13:0/a-15:0/i-14:0/i-17:0) (SMP44121); Cardiolipin Biosynthesis CL(a-13:0/a-15:0/i-14:0/i-18:0) (SMP44122)

Protein: CDP-diacylglycerol--glycerol-3-phosphate 3-phosphatidyltransferase, mitochondrial (gene PGS1, UniProt Q32NB8, HMDBP03388, locus 17q25.3); also called PGP synthase 1, Phosphatidylglycerophosphate synthase 1 (part 19 of 80)